Transport, Membrane in an organism or community that the file does not name (part 2 of 2)
Subsystem of target_model_Cluster36_t1pks_otherks (kaist-sbml/gem), a genome-scale metabolic model of an organism or community that the file does not name. It holds 162 reactions and 346 genes.

reaction | equation | compartment | EC | gene rule | PMID
INSt2r: inosine transport in via proton symport, reversible | H+ [extracellular] + Inosine [extracellular] ⇌ Inosine [cytoplasm] + H+ [cytoplasm] | several | - | - | -
LALADGLUt: L-alanyl-D-glutamate transport in via proton symport | L-alanine-D-glutamate [extracellular] + H+ [extracellular] → H+ [cytoplasm] + L-alanine-D-glutamate [cytoplasm] | several | - | SAP1_RS18060 | -
LCTSabc: Lactose transport via ABC system | Lactose [extracellular] + ATP [cytoplasm] + H2O [cytoplasm] → Lactose [cytoplasm] + H+ [cytoplasm] + Phosphate [cytoplasm] + ADP [cytoplasm] | several | - | SAP1_RS07125 and SAP1_RS05660 and SAP1_RS37420 and SAP1_RS07550 and SAP1_RS09315 and SAP1_RS11825 and SAP1_RS07135 and SAP1_RS05665 and SAP1_RS07130 and SAP1_RS09310 and SAP1_RS37415 and SAP1_RS05670 | -
LEUabc: L-leucine transport via ABC system | L-Leucine [extracellular] + ATP [cytoplasm] + H2O [cytoplasm] → H+ [cytoplasm] + Phosphate [cytoplasm] + L-Leucine [cytoplasm] + ADP [cytoplasm] | several | - | (SAP1_RS31845 and SAP1_RS31840 and SAP1_RS31835 and SAP1_RS34290 and SAP1_RS31830 and SAP1_RS32110 and SAP1_RS06485 and SAP1_RS13675 and SAP1_RS17485 and SAP1_RS29500 and SAP1_RS31825 and SAP1_RS32105 and SAP1_RS06490) or (SAP1_RS32125 and SAP1_RS32120 and SAP1_RS32115 and SAP1_RS12990 and SAP1_RS34290 and SAP1_RS31830 and SAP1_RS32110 and SAP1_RS05375 and SAP1_RS32105 and SAP1_RS33010 and SAP1_RS06485 and SAP1_RS15560 and SAP1_RS29500 and SAP1_RS32110 and SAP1_RS31825 and SAP1_RS32105 and SAP1_RS06490) or (SAP1_RS27045 and SAP1_RS31830 and SAP1_RS32110 and SAP1_RS32105 and SAP1_RS33010 and SAP1_RS11810 and SAP1_RS06485 and SAP1_RS10380 and SAP1_RS31825 and SAP1_RS32105 and SAP1_RS06490 and SAP1_RS33660 and SCO7183 and SCO7184 and SCO7185) | -
LIPOt2: Lipoate transport via proton symport | Lipoate [extracellular] + H+ [extracellular] → H+ [cytoplasm] + Lipoate [cytoplasm] | several | - | - | -
L-LACt2r: L-lactate reversible transport via proton symport | H+ [extracellular] + L-Lactate [extracellular] ⇌ L-Lactate [cytoplasm] + H+ [cytoplasm] | several | - | SAP1_RS26100 | -
LYXt2: L-Lyxose transport via proton symport | L-Lyxose [extracellular] + H+ [extracellular] → L-Lyxose [cytoplasm] + H+ [cytoplasm] | several | - | - | -
MALTabc: maltose transport via ABC system | Maltose [extracellular] + ATP [cytoplasm] + H2O [cytoplasm] → Maltose [cytoplasm] + H+ [cytoplasm] + Phosphate [cytoplasm] + ADP [cytoplasm] | several | 3.6.3.19 | SAP1_RS35110 and SAP1_RS30885 and SAP1_RS11825 and SAP1_RS32845 and SAP1_RS15735 and SAP1_RS25775 and SAP1_RS09535 and SAP1_RS30880 and SAP1_RS11300 and SAP1_RS32840 and SAP1_RS09540 and SAP1_RS30875 and SAP1_RS32530 and SAP1_RS26400 and SAP1_RS26625 and SAP1_RS27045 and SAP1_RS12740 and SAP1_RS16400 and SAP1_RS11505 and SAP1_RS18175 and SAP1_RS07480 and SAP1_RS07485 and SAP1_RS38120 and SAP1_RS16355 and SAP1_RS17250 and SAP1_RS13535 and SAP1_RS33010 and SAP1_RS08300 and SAP1_RS09125 and SAP1_RS16485 and SAP1_RS13675 and SAP1_RS34590 and SAP1_RS25125 and SAP1_RS09210 and SAP1_RS14445 and SAP1_RS38140 and SAP1_RS17815 and SAP1_RS30550 and SAP1_RS20530 and SAP1_RS11250 and SAP1_RS15560 | -
MALTHXabc: maltohexaose transport via ABC system | Maltohexaose [extracellular] + H2O [cytoplasm] + ATP [cytoplasm] → Maltohexaose [cytoplasm] + Phosphate [cytoplasm] + ADP [cytoplasm] + H+ [cytoplasm] | several | - | SAP1_RS35110 and SAP1_RS30885 and SAP1_RS11825 and SAP1_RS32845 and SAP1_RS15735 and SAP1_RS25775 and SAP1_RS09535 and SAP1_RS30880 and SAP1_RS11300 and SAP1_RS32840 and SAP1_RS09540 and SAP1_RS30875 and SAP1_RS32530 and SAP1_RS26400 and SAP1_RS26625 and SAP1_RS27045 and SAP1_RS12740 and SAP1_RS16400 and SAP1_RS11505 and SAP1_RS18175 and SAP1_RS07480 and SAP1_RS07485 and SAP1_RS38120 and SAP1_RS16355 and SAP1_RS17250 and SAP1_RS13535 and SAP1_RS33010 and SAP1_RS08300 and SAP1_RS09125 and SAP1_RS16485 and SAP1_RS13675 and SAP1_RS34590 and SAP1_RS25125 and SAP1_RS09210 and SAP1_RS14445 and SAP1_RS38140 and SAP1_RS17815 and SAP1_RS30550 and SAP1_RS20530 and SAP1_RS11250 and SAP1_RS15560 | -
MALTPTabc: maltopentaose transport via ABC system | ATP [cytoplasm] + H2O [cytoplasm] + Maltopentaose [extracellular] → Phosphate [cytoplasm] + Maltopentaose [cytoplasm] + ADP [cytoplasm] + H+ [cytoplasm] | several | - | SAP1_RS35110 and SAP1_RS30885 and SAP1_RS11825 and SAP1_RS32845 and SAP1_RS15735 and SAP1_RS25775 and SAP1_RS09535 and SAP1_RS30880 and SAP1_RS11300 and SAP1_RS32840 and SAP1_RS09540 and SAP1_RS30875 and SAP1_RS32530 and SAP1_RS26400 and SAP1_RS26625 and SAP1_RS27045 and SAP1_RS12740 and SAP1_RS16400 and SAP1_RS11505 and SAP1_RS18175 and SAP1_RS07480 and SAP1_RS07485 and SAP1_RS38120 and SAP1_RS16355 and SAP1_RS17250 and SAP1_RS13535 and SAP1_RS33010 and SAP1_RS08300 and SAP1_RS09125 and SAP1_RS16485 and SAP1_RS13675 and SAP1_RS34590 and SAP1_RS25125 and SAP1_RS09210 and SAP1_RS14445 and SAP1_RS38140 and SAP1_RS17815 and SAP1_RS30550 and SAP1_RS20530 and SAP1_RS11250 and SAP1_RS15560 | -
MALTTRabc: Maltotriose transport via ABC system | Maltotriose [extracellular] + ATP [cytoplasm] + H2O [cytoplasm] → Maltotriose [cytoplasm] + H+ [cytoplasm] + Phosphate [cytoplasm] + ADP [cytoplasm] | several | 3.6.3 | SAP1_RS35110 and SAP1_RS30885 and SAP1_RS11825 and SAP1_RS32845 and SAP1_RS15735 and SAP1_RS25775 and SAP1_RS09535 and SAP1_RS30880 and SAP1_RS11300 and SAP1_RS32840 and SAP1_RS09540 and SAP1_RS30875 and SAP1_RS32530 and SAP1_RS26400 and SAP1_RS26625 and SAP1_RS27045 and SAP1_RS12740 and SAP1_RS16400 and SAP1_RS11505 and SAP1_RS18175 and SAP1_RS07480 and SAP1_RS07485 and SAP1_RS38120 and SAP1_RS16355 and SAP1_RS17250 and SAP1_RS13535 and SAP1_RS33010 and SAP1_RS08300 and SAP1_RS09125 and SAP1_RS16485 and SAP1_RS13675 and SAP1_RS34590 and SAP1_RS25125 and SAP1_RS09210 and SAP1_RS14445 and SAP1_RS38140 and SAP1_RS17815 and SAP1_RS30550 and SAP1_RS20530 and SAP1_RS11250 and SAP1_RS15560 | -
MALTTTRabc: maltotetraose transport via ABC system | H2O [cytoplasm] + Maltotetraose [extracellular] + ATP [cytoplasm] → Phosphate [cytoplasm] + Maltotetraose [cytoplasm] + ADP [cytoplasm] + H+ [cytoplasm] | several | 3.6.3 | SAP1_RS35110 and SAP1_RS30885 and SAP1_RS11825 and SAP1_RS32845 and SAP1_RS15735 and SAP1_RS25775 and SAP1_RS09535 and SAP1_RS30880 and SAP1_RS11300 and SAP1_RS32840 and SAP1_RS09540 and SAP1_RS30875 and SAP1_RS32530 and SAP1_RS26400 and SAP1_RS26625 and SAP1_RS27045 and SAP1_RS12740 and SAP1_RS16400 and SAP1_RS11505 and SAP1_RS18175 and SAP1_RS07480 and SAP1_RS07485 and SAP1_RS38120 and SAP1_RS16355 and SAP1_RS17250 and SAP1_RS13535 and SAP1_RS33010 and SAP1_RS08300 and SAP1_RS09125 and SAP1_RS16485 and SAP1_RS13675 and SAP1_RS34590 and SAP1_RS25125 and SAP1_RS09210 and SAP1_RS14445 and SAP1_RS38140 and SAP1_RS17815 and SAP1_RS30550 and SAP1_RS20530 and SAP1_RS11250 and SAP1_RS15560 | -
MANt2: D-mannose transport in via proton symport | H+ [extracellular] + D-Mannose [extracellular] → D-Mannose [cytoplasm] + H+ [cytoplasm] | several | - | - | -
MELIBt2: melibiose transport in via symport | Melibiose [extracellular] + H+ [extracellular] → Melibiose [cytoplasm] + H+ [cytoplasm] | several | - | - | -
MELTt2: melibiitol transport in via symport | H+ [extracellular] + Melibiitol [extracellular] → Melibiitol [cytoplasm] + H+ [cytoplasm] | several | - | - | -
MEOHtr: Methanol reversible transport via diffusion | Methanol [extracellular] ⇌ Methanol [cytoplasm] | several | - | none (spontaneous) | -
METabc: L-methionine transport via ABC system | L-Methionine [extracellular] + ATP [cytoplasm] + H2O [cytoplasm] → Phosphate [cytoplasm] + L-Methionine [cytoplasm] + ADP [cytoplasm] + H+ [cytoplasm] | several | - | SAP1_RS34970 and SAP1_RS34965 and SAP1_RS34960 and SAP1_RS26400 and SAP1_RS12990 and SAP1_RS26625 and SAP1_RS27045 and SAP1_RS16400 and SAP1_RS29090 and SAP1_RS16075 and SAP1_RS11505 and SAP1_RS27875 and SAP1_RS18175 and SAP1_RS30505 and SAP1_RS34570 and SAP1_RS33750 and SAP1_RS16780 and SAP1_RS38120 and SAP1_RS29020 and SAP1_RS16355 and SAP1_RS34955 and SAP1_RS17250 and SAP1_RS13535 and SAP1_RS33010 and SAP1_RS01125 and SAP1_RS36490 and SAP1_RS37140 and SAP1_RS15860 and SAP1_RS16360 and SAP1_RS18825 and SAP1_RS18410 and SAP1_RS30695 and SAP1_RS16485 and SAP1_RS13675 and SAP1_RS34590 and SAP1_RS16490 and SAP1_RS25125 and SAP1_RS09210 and SAP1_RS14445 and SAP1_RS28025 and SAP1_RS38140 and SAP1_RS32520 and SAP1_RS10380 and SAP1_RS18285 and SAP1_RS17815 and SAP1_RS30550 and SAP1_RS15560 and SAP1_RS32405 | -
MNLabc: mannitol transport via ABC system | H2O [cytoplasm] + D-Mannitol [extracellular] + ATP [cytoplasm] → D-Mannitol [cytoplasm] + Phosphate [cytoplasm] + ADP [cytoplasm] + H+ [cytoplasm] | several | - | SAP1_RS32785 and SAP1_RS32780 and SAP1_RS25770 and SAP1_RS32775 and SAP1_RS15735 and SAP1_RS26400 and SAP1_RS26625 and SAP1_RS27045 and SAP1_RS12740 and SAP1_RS16400 and SAP1_RS11505 and SAP1_RS18175 and SAP1_RS07480 and SAP1_RS07485 and SAP1_RS38120 and SAP1_RS16355 and SAP1_RS17250 and SAP1_RS13535 and SAP1_RS33010 and SAP1_RS08300 and SAP1_RS09125 and SAP1_RS16485 and SAP1_RS13675 and SAP1_RS34590 and SAP1_RS25125 and SAP1_RS09210 and SAP1_RS14445 and SAP1_RS38140 and SAP1_RS17815 and SAP1_RS30550 and SAP1_RS20530 and SAP1_RS11250 and SAP1_RS15560 | -
MNt2: manganese (Mn+2) transport in via proton symport | H+ [extracellular] + Mn2+ [extracellular] → Mn2+ [cytoplasm] + H+ [cytoplasm] | several | - | SCO4993 | -
N2Ot: nitrious oxide transport via diffusion | Nitrous oxide [extracellular] ⇌ Nitrous oxide [cytoplasm] | several | - | none (spontaneous) | -
NMNPt: NMN permease | NMN [extracellular] → NMN [cytoplasm] | several | - | SAP1_RS35565 | -
ORNabc: ornithine transport via ABC system | Ornithine [extracellular] + ATP [cytoplasm] + H2O [cytoplasm] → Ornithine [cytoplasm] + Phosphate [cytoplasm] + ADP [cytoplasm] + H+ [cytoplasm] | several | 3.6.3.21 | SAP1_RS27060 and SAP1_RS27055 and SAP1_RS27050 and SAP1_RS26400 and SAP1_RS12990 and SAP1_RS26625 and SAP1_RS27045 and SAP1_RS12740 and SAP1_RS16400 and SAP1_RS29090 and SAP1_RS16075 and SAP1_RS11505 and SAP1_RS27875 and SAP1_RS18175 and SAP1_RS30505 and SAP1_RS33750 and SAP1_RS16780 and SAP1_RS38120 and SAP1_RS29020 and SAP1_RS16355 and SAP1_RS34955 and SAP1_RS17250 and SAP1_RS13535 and SAP1_RS33010 and SAP1_RS36490 and SAP1_RS37140 and SAP1_RS14450 and SAP1_RS15860 and SAP1_RS16360 and SAP1_RS18825 and SAP1_RS16485 and SAP1_RS13675 and SAP1_RS16395 and SAP1_RS34590 and SAP1_RS16490 and SAP1_RS25125 and SAP1_RS09210 and SAP1_RS14445 and SAP1_RS28025 and SAP1_RS38140 and SAP1_RS10380 and SAP1_RS18285 and SAP1_RS17815 and SAP1_RS30550 and SAP1_RS15560 and SAP1_RS32405 | -
OROTt2_2: Orotate transport via proton symport (2 H) | 2 H+ [extracellular] + Orotate [extracellular] → Orotate [cytoplasm] + 2 H+ [cytoplasm] | several | - | SAP1_RS14695 | -
PACALDt2r: phenylacetaldehyde reversible transport via proton symport | H+ [extracellular] + Phenylacetaldehyde [extracellular] ⇌ H+ [cytoplasm] + Phenylacetaldehyde [cytoplasm] | several | - | - | -
PHEt2r: L-phenylalanine reversible transport via proton symport | H+ [extracellular] + L-Phenylalanine [extracellular] ⇌ H+ [cytoplasm] + L-Phenylalanine [cytoplasm] | several | - | SAP1_RS28065 or SAP1_RS08905 or SAP1_RS26700 or SAP1_RS28010 or SAP1_RS07080 | -
PNTOt4: Pantothenate sodium symporter | (R)-Pantothenate [extracellular] + Sodium [extracellular] → Sodium [cytoplasm] + (R)-Pantothenate [cytoplasm] | several | - | SAP1_RS15760 | -
PPAt4: Na+/Propionate symporter | Propionate (n-C3:0) [extracellular] + Sodium [extracellular] → Sodium [cytoplasm] + Propionate (n-C3:0) [cytoplasm] | several | - | SAP1_RS15760 | -
PROabc: L-proline transport via ABC system | ATP [cytoplasm] + H2O [cytoplasm] + L-Proline [extracellular] → Phosphate [cytoplasm] + L-Proline [cytoplasm] + ADP [cytoplasm] + H+ [cytoplasm] | several | - | (SAP1_RS26400 and SAP1_RS12990 and SAP1_RS26625 and SAP1_RS27045 and SAP1_RS12740 and SAP1_RS16400 and SAP1_RS16075 and SAP1_RS11505 and SAP1_RS27875 and SAP1_RS18175 and SAP1_RS30505 and SAP1_RS33750 and SAP1_RS07480 and SAP1_RS16780 and SAP1_RS38120 and SAP1_RS16355 and SAP1_RS34955 and SAP1_RS17250 and SAP1_RS13535 and SAP1_RS07200 and SAP1_RS33010 and SAP1_RS37140 and SAP1_RS15860 and SAP1_RS16360 and SAP1_RS18825 and SAP1_RS09125 and SAP1_RS16485 and SAP1_RS13675 and SAP1_RS16395 and SAP1_RS34590 and SAP1_RS16490 and SAP1_RS25125 and SAP1_RS09210 and SAP1_RS14445 and SAP1_RS38140 and SAP1_RS32520 and SAP1_RS10380 and SAP1_RS18285 and SAP1_RS17815 and SAP1_RS20530 and SAP1_RS11250 and SAP1_RS15560 and SAP1_RS32405 and SAP1_RS34595 and SAP1_RS17810 and SAP1_RS17805) or (SAP1_RS34595 and SAP1_RS17810 and SAP1_RS26400 and SAP1_RS12990 and SAP1_RS26625 and SAP1_RS27045 and SAP1_RS12740 and SAP1_RS16400 and SAP1_RS16075 and SAP1_RS11505 and SAP1_RS27875 and SAP1_RS18175 and SAP1_RS30505 and SAP1_RS33750 and SAP1_RS07480 and SAP1_RS16780 and SAP1_RS29020 and SAP1_RS16355 and SAP1_RS34955 and SAP1_RS17250 and SAP1_RS13535 and SAP1_RS07200 and SAP1_RS33010 and SAP1_RS37140 and SAP1_RS15860 and SAP1_RS16360 and SAP1_RS18825 and SAP1_RS09125 and SAP1_RS16485 and SAP1_RS13675 and SAP1_RS16395 and SAP1_RS34590 and SAP1_RS16490 and SAP1_RS25125 and SAP1_RS09210 and SAP1_RS14445 and SAP1_RS28025 and SAP1_RS38140 and SAP1_RS10380 and SAP1_RS17815 and SAP1_RS30550 and SAP1_RS20530 and SAP1_RS11250 and SAP1_RS15560) | -
PROt2r: L-proline reversible transport via proton symport | H+ [extracellular] + L-Proline [extracellular] ⇌ L-Proline [cytoplasm] + H+ [cytoplasm] | several | - | SAP1_RS07585 or SAP1_RS30185 or SAP1_RS09060 or SAP1_RS09420 or SAP1_RS26775 or SAP1_RS14175 or SAP1_RS32390 or SAP1_RS07585 or SAP1_RS30185 or SAP1_RS09060 or SAP1_RS09420 or SAP1_RS26775 or SAP1_RS14175 or SAP1_RS32390 | -
PROt4: Na+/Proline-L symporter | L-Proline [extracellular] + Sodium [extracellular] → Sodium [cytoplasm] + L-Proline [cytoplasm] | several | - | SAP1_RS15760 | -
PTRCabc: putrescine transport via ABC system | ATP [cytoplasm] + H2O [cytoplasm] + Putrescine [extracellular] → Putrescine [cytoplasm] + Phosphate [cytoplasm] + ADP [cytoplasm] + H+ [cytoplasm] | several | 3.6.3.31 | SAP1_RS13540 and SAP1_RS13630 and SAP1_RS13540 and SAP1_RS13630 and SAP1_RS26400 and SAP1_RS12990 and SAP1_RS26625 and SAP1_RS27045 and SAP1_RS12740 and SAP1_RS16400 and SAP1_RS16075 and SAP1_RS11505 and SAP1_RS18175 and SAP1_RS34570 and SAP1_RS07480 and SAP1_RS07485 and SAP1_RS38120 and SAP1_RS16355 and SAP1_RS34955 and SAP1_RS17250 and SAP1_RS13535 and SAP1_RS33010 and SAP1_RS36490 and SAP1_RS37140 and SAP1_RS08300 and SAP1_RS15860 and SAP1_RS18825 and SAP1_RS09125 and SAP1_RS16485 and SAP1_RS13675 and SAP1_RS34590 and SAP1_RS25125 and SAP1_RS09210 and SAP1_RS14445 and SAP1_RS28025 and SAP1_RS38140 and SAP1_RS10380 and SAP1_RS18285 and SAP1_RS17815 and SAP1_RS30550 and SAP1_RS20530 and SAP1_RS11250 and SAP1_RS15560 and SAP1_RS32405 and SAP1_RS13530 and SAP1_RS13525 | -
PTRCt2: putrescine transport in via proton symport | H+ [extracellular] + Putrescine [extracellular] → Putrescine [cytoplasm] + H+ [cytoplasm] | several | - | SAP1_RS07270 | -
RAFt2: raffinose transport in via symport | Raffinose [extracellular] + H+ [extracellular] → Raffinose [cytoplasm] + H+ [cytoplasm] | several | - | - | -
RIBabc: D-ribose transport via ABC system | D-Ribose [extracellular] + ATP [cytoplasm] + H2O [cytoplasm] → D-Ribose [cytoplasm] + Phosphate [cytoplasm] + ADP [cytoplasm] + H+ [cytoplasm] | several | 3.6.3.17 | (SAP1_RS12990 and SAP1_RS34290 and SAP1_RS36835 and SAP1_RS05375 and SAP1_RS09675 and SAP1_RS27520 and SAP1_RS11810 and SAP1_RS29825 and SAP1_RS38175 and SAP1_RS37490 and SAP1_RS17485 and SAP1_RS10470 and SAP1_RS29500 and SAP1_RS38180 and SAP1_RS38185 and SAP1_RS05365 and SAP1_RS37495 and SAP1_RS05370 and SAP1_RS09670 and SAP1_RS27515 and SAP1_RS05380 and SAP1_RS29505 and SAP1_RS27505) or (SAP1_RS11515 and SAP1_RS36825 and SAP1_RS10480 and SAP1_RS36830 and SAP1_RS10475 and SAP1_RS34290 and SAP1_RS36835 and SAP1_RS05375 and SAP1_RS09675 and SAP1_RS27520 and SAP1_RS11810 and SAP1_RS29825 and SAP1_RS38175 and SAP1_RS37490 and SAP1_RS17485 and SAP1_RS10470 and SAP1_RS29500) | -
RMNabc: L-rhamnose transport via ABC system | H2O [cytoplasm] + L-Rhamnose [extracellular] + ATP [cytoplasm] → L-Rhamnose [cytoplasm] + Phosphate [cytoplasm] + ADP [cytoplasm] + H+ [cytoplasm] | several | - | SAP1_RS38190 and SAP1_RS38180 and SAP1_RS38185 and SAP1_RS27515 and SAP1_RS38180 and SAP1_RS34290 and SAP1_RS16075 and SAP1_RS36835 and SAP1_RS05375 and SAP1_RS09675 and SAP1_RS27520 and SAP1_RS11810 and SAP1_RS29825 and SAP1_RS38175 and SAP1_RS15860 and SAP1_RS37490 and SAP1_RS17485 and SAP1_RS10470 and SAP1_RS29500 | -
SALCpts: salicin transport via PEP:Pyr PTS | Phosphoenolpyruvate [cytoplasm] + Salicin [extracellular] → Salicin 6-phosphate [cytoplasm] + Pyruvate [cytoplasm] | several | - | - | -
SBTabc: D-sorbitol transport via ABC system | D-Sorbitol [extracellular] + ATP [cytoplasm] + H2O [cytoplasm] → D-Sorbitol [cytoplasm] + Phosphate [cytoplasm] + ADP [cytoplasm] + H+ [cytoplasm] | several | - | SAP1_RS32785 and SAP1_RS32780 and SAP1_RS25770 and SAP1_RS32775 and SAP1_RS15735 and SAP1_RS26400 and SAP1_RS26625 and SAP1_RS27045 and SAP1_RS12740 and SAP1_RS16400 and SAP1_RS11505 and SAP1_RS18175 and SAP1_RS07480 and SAP1_RS07485 and SAP1_RS38120 and SAP1_RS16355 and SAP1_RS17250 and SAP1_RS13535 and SAP1_RS33010 and SAP1_RS08300 and SAP1_RS09125 and SAP1_RS16485 and SAP1_RS13675 and SAP1_RS34590 and SAP1_RS25125 and SAP1_RS09210 and SAP1_RS14445 and SAP1_RS38140 and SAP1_RS17815 and SAP1_RS30550 and SAP1_RS20530 and SAP1_RS11250 and SAP1_RS15560 | -
SERt2r: L-serine reversible transport via proton symport | L-Serine [extracellular] + H+ [extracellular] ⇌ H+ [cytoplasm] + L-Serine [cytoplasm] | several | - | - | -
SKMt2: shikimate transport in via proton symport | H+ [extracellular] + Shikimate [extracellular] → Shikimate [cytoplasm] + H+ [cytoplasm] | several | - | SAP1_RS07585 or SAP1_RS30185 or SAP1_RS09060 or SAP1_RS09420 or SAP1_RS26775 or SAP1_RS14175 or SAP1_RS32390 | -
TARTt2_3: D-tartrate transport via proton symport (3 H) | D-tartrate [extracellular] + 3 H+ [extracellular] → 3 H+ [cytoplasm] + D-tartrate [cytoplasm] | several | - | - | -
TAURabc: taurine transport via ABC system | Taurine [extracellular] + ATP [cytoplasm] + H2O [cytoplasm] → Taurine [cytoplasm] + Phosphate [cytoplasm] + ADP [cytoplasm] + H+ [cytoplasm] | several | 3.6.3.36 | SAP1_RS25130 and SAP1_RS26625 and SAP1_RS12740 and SAP1_RS11505 and SAP1_RS18175 and SAP1_RS38120 and SAP1_RS34955 and SAP1_RS17250 and SAP1_RS13535 and SAP1_RS07200 and SAP1_RS01125 and SAP1_RS08300 and SAP1_RS18825 and SAP1_RS09125 and SAP1_RS13675 and SAP1_RS34590 and SAP1_RS25125 and SAP1_RS09210 and SAP1_RS28025 and SAP1_RS38140 and SAP1_RS17815 and SAP1_RS30550 and SAP1_RS20530 and SAP1_RS11250 and SCO7546 | -
THMabc: thiamine transport via ABC system | Thiamin [extracellular] + ATP [cytoplasm] + H2O [cytoplasm] → Thiamin [cytoplasm] + Phosphate [cytoplasm] + ADP [cytoplasm] + H+ [cytoplasm] | several | - | SAP1_RS13685 and SAP1_RS13680 and SAP1_RS26400 and SAP1_RS12990 and SAP1_RS26625 and SAP1_RS27045 and SAP1_RS12740 and SAP1_RS29145 and SAP1_RS16075 and SAP1_RS11505 and SAP1_RS18175 and SAP1_RS33750 and SAP1_RS07480 and SAP1_RS07485 and SAP1_RS16780 and SAP1_RS34955 and SAP1_RS13535 and SAP1_RS33010 and SAP1_RS36490 and SAP1_RS37140 and SAP1_RS08300 and SAP1_RS09125 and SAP1_RS13675 and SAP1_RS34590 and SAP1_RS25125 and SAP1_RS09210 and SAP1_RS28025 and SAP1_RS38140 and SAP1_RS32520 and SAP1_RS10380 and SAP1_RS17815 and SAP1_RS20530 and SAP1_RS11250 and SAP1_RS15560 and SAP1_RS32405 | -
THMDt2r: thymidine transport in via proton symport, reversible | H+ [extracellular] + Thymidine [extracellular] ⇌ Thymidine [cytoplasm] + H+ [cytoplasm] | several | - | - | -
THYMt3r: thymine transport out via proton antiport, reversible | Thymine [cytoplasm] + H+ [extracellular] ⇌ Thymine [extracellular] + H+ [cytoplasm] | several | - | - | -
TREabc: trehalose transport via ABC system | Trehalose [extracellular] + ATP [cytoplasm] + H2O [cytoplasm] → Phosphate [cytoplasm] + ADP [cytoplasm] + H+ [cytoplasm] + Trehalose [cytoplasm] | several | - | (SAP1_RS32865 and SAP1_RS37420 and SAP1_RS30885 and SAP1_RS11825 and SAP1_RS32845 and SAP1_RS15735 and SAP1_RS11295 and SAP1_RS26545 and SAP1_RS09535 and SAP1_RS30880 and SAP1_RS11300 and SAP1_RS37415 and SAP1_RS32840 and SAP1_RS25770) or (SAP1_RS09545 and SAP1_RS30880 and SAP1_RS09540 and SAP1_RS30885 and SAP1_RS11825 and SAP1_RS32845 and SAP1_RS15735 and SAP1_RS11295 and SAP1_RS26355 and SAP1_RS26545 and SAP1_RS27840 and SAP1_RS09535) | -
TRPt2r: L-tryptophan reversible transport via proton symport | L-Tryptophan [extracellular] + H+ [extracellular] ⇌ L-Tryptophan [cytoplasm] + H+ [cytoplasm] | several | - | SAP1_RS28065 or SAP1_RS08905 or SAP1_RS26700 or SAP1_RS28010 or SAP1_RS07080 | -
TYRt2r: L-tyrosine reversible transport via proton symport | L-Tyrosine [extracellular] + H+ [extracellular] ⇌ L-Tyrosine [cytoplasm] + H+ [cytoplasm] | several | - | SAP1_RS28065 or SAP1_RS08905 or SAP1_RS26700 or SAP1_RS28010 or SAP1_RS07080 | -
URAt2r: uracil transport in via proton symport, reversible | H+ [extracellular] + Uracil [extracellular] ⇌ H+ [cytoplasm] + Uracil [cytoplasm] | several | - | SAP1_RS08035 or SAP1_RS35535 | -
UREAt: Urea transport via facilitate diffusion | Urea [extracellular] ⇌ Urea [cytoplasm] | several | - | SAP1_RS35865 or SAP1_RS34335 | -
URIt2r: uridine transport in via proton symport, reversible | H+ [extracellular] + Uridine [extracellular] ⇌ Uridine [cytoplasm] + H+ [cytoplasm] | several | - | - | -
VALabc: L-valine transport via ABC system | L-Valine [extracellular] + ATP [cytoplasm] + H2O [cytoplasm] → Phosphate [cytoplasm] + H+ [cytoplasm] + ADP [cytoplasm] + L-Valine [cytoplasm] | several | - | (SAP1_RS31845 and SAP1_RS31840 and SAP1_RS31835 and SAP1_RS34290 and SAP1_RS31830 and SAP1_RS32110 and SAP1_RS06485 and SAP1_RS13675 and SAP1_RS17485 and SAP1_RS29500 and SAP1_RS31825 and SAP1_RS32105 and SAP1_RS06490) or (SAP1_RS32125 and SAP1_RS32120 and SAP1_RS32115 and SAP1_RS12990 and SAP1_RS34290 and SAP1_RS31830 and SAP1_RS32110 and SAP1_RS05375 and SAP1_RS32105 and SAP1_RS33010 and SAP1_RS06485 and SAP1_RS15560 and SAP1_RS29500 and SAP1_RS32110 and SAP1_RS31825 and SAP1_RS32105 and SAP1_RS06490) or (SAP1_RS27045 and SAP1_RS31830 and SAP1_RS32110 and SAP1_RS32105 and SAP1_RS33010 and SAP1_RS11810 and SAP1_RS06485 and SAP1_RS10380 and SAP1_RS31825 and SAP1_RS32105 and SAP1_RS06490 and SAP1_RS33660 and SCO7183 and SCO7184 and SCO7185) | -
VANK: Vanillate/proton symport transport | H+ [extracellular] + Vanillate [extracellular] ⇌ H+ [cytoplasm] + Vanillate [cytoplasm] | several | - | - | -
XANt2: xanthine transport in via proton symport | Xanthine [extracellular] + H+ [extracellular] → H+ [cytoplasm] + Xanthine [cytoplasm] | several | - | SAP1_RS08035 or SAP1_RS10645 | -
XTSNt2r: Xanthosine transport via proton symport | H+ [extracellular] + Xanthosine [extracellular] ⇌ Xanthosine [cytoplasm] + H+ [cytoplasm] | several | - | - | -
XYLabc: D-xylose transport via ABC system | D-Xylose [extracellular] + ATP [cytoplasm] + H2O [cytoplasm] → D-Xylose [cytoplasm] + Phosphate [cytoplasm] + ADP [cytoplasm] + H+ [cytoplasm] | several | - | SAP1_RS29830 and SAP1_RS11815 and SAP1_RS23260 and SAP1_RS12990 and SAP1_RS34290 and SAP1_RS32110 and SAP1_RS36835 and SAP1_RS05375 and SAP1_RS09675 and SAP1_RS27520 and SAP1_RS11810 and SAP1_RS29825 and SAP1_RS38175 and SAP1_RS13675 and SAP1_RS10380 and SAP1_RS37490 and SAP1_RS17485 and SAP1_RS10470 and SAP1_RS29500 and SAP1_RS29820 and SAP1_RS11805 | -
XYLTabc: xylitol transport via ABC system | Xylitol [extracellular] + ATP [cytoplasm] + H2O [cytoplasm] → Phosphate [cytoplasm] + Xylitol [cytoplasm] + ADP [cytoplasm] + H+ [cytoplasm] | several | - | SAP1_RS32785 and SAP1_RS32780 and SAP1_RS25770 and SAP1_RS32775 and SAP1_RS15735 and SAP1_RS26400 and SAP1_RS26625 and SAP1_RS27045 and SAP1_RS12740 and SAP1_RS16400 and SAP1_RS11505 and SAP1_RS18175 and SAP1_RS07480 and SAP1_RS07485 and SAP1_RS38120 and SAP1_RS16355 and SAP1_RS17250 and SAP1_RS13535 and SAP1_RS33010 and SAP1_RS08300 and SAP1_RS09125 and SAP1_RS16485 and SAP1_RS13675 and SAP1_RS34590 and SAP1_RS25125 and SAP1_RS09210 and SAP1_RS14445 and SAP1_RS38140 and SAP1_RS17815 and SAP1_RS30550 and SAP1_RS20530 and SAP1_RS11250 and SAP1_RS15560 | -
ARGabc: L-arginine transport via ABC system | L-Arginine [extracellular] + H2O [cytoplasm] + ATP [cytoplasm] → Phosphate [cytoplasm] + L-Arginine [cytoplasm] + ADP [cytoplasm] + H+ [cytoplasm] | several | 3.6.3.21 | SAP1_RS27060 and SAP1_RS27055 and SAP1_RS27050 and SAP1_RS26400 and SAP1_RS12990 and SAP1_RS26625 and SAP1_RS27045 and SAP1_RS12740 and SAP1_RS16400 and SAP1_RS29090 and SAP1_RS16075 and SAP1_RS11505 and SAP1_RS27875 and SAP1_RS18175 and SAP1_RS30505 and SAP1_RS33750 and SAP1_RS16780 and SAP1_RS38120 and SAP1_RS29020 and SAP1_RS16355 and SAP1_RS34955 and SAP1_RS17250 and SAP1_RS13535 and SAP1_RS33010 and SAP1_RS36490 and SAP1_RS37140 and SAP1_RS14450 and SAP1_RS15860 and SAP1_RS16360 and SAP1_RS18825 and SAP1_RS16485 and SAP1_RS13675 and SAP1_RS16395 and SAP1_RS34590 and SAP1_RS16490 and SAP1_RS25125 and SAP1_RS09210 and SAP1_RS14445 and SAP1_RS28025 and SAP1_RS38140 and SAP1_RS10380 and SAP1_RS18285 and SAP1_RS17815 and SAP1_RS30550 and SAP1_RS15560 and SAP1_RS32405 | -
ARGAGMt7: Arginine/agmatine antiport | L-Arginine [extracellular] + Agmatine [cytoplasm] ⇌ Agmatine [extracellular] + L-Arginine [cytoplasm] | several | - | SAP1_RS04455 | -
ARGt3: L-arginine transport out via proton antiport | L-Arginine [cytoplasm] + H+ [extracellular] → H+ [cytoplasm] + L-Arginine [extracellular] | several | - | SAP1_RS06120 | -
CITt3: citrate transport out via proton antiport | H+ [extracellular] + Citrate [cytoplasm] → Citrate [extracellular] + H+ [cytoplasm] | several | - | - | -
CITt7: Citrate transport via succinate antiport | Citrate [extracellular] + Succinate [cytoplasm] → Succinate [extracellular] + Citrate [cytoplasm] | several | - | SCO2144 | -
SUCCt2_2: succinate transport via proton symport (2 H) | Succinate [extracellular] + 2 H+ [extracellular] → Succinate [cytoplasm] + 2 H+ [cytoplasm] | several | - | SAP1_RS14695 | -
CYSabc: L-cysteine uptake via ABC system | L-Cysteine [extracellular] + ATP [cytoplasm] + H2O [cytoplasm] → L-Cysteine [cytoplasm] + H+ [cytoplasm] + Phosphate [cytoplasm] + ADP [cytoplasm] | several | 3.6.3.21 | SAP1_RS37890 or SAP1_RS29380 or SAP1_RS29385 or SAP1_RS37185 or SAP1_RS20080 or SAP1_RS20980 or SAP1_RS08325 or SAP1_RS38580 or SAP1_RS12390 or SAP1_RS12395 or SAP1_RS14575 or SAP1_RS14570 or SAP1_RS22095 or SAP1_RS29425 or SAP1_RS14585 or SAP1_RS27415 | -
CYSabc2: L-cysteine export via ABC system | ATP [cytoplasm] + L-Cysteine [cytoplasm] + H2O [cytoplasm] → Phosphate [cytoplasm] + ADP [cytoplasm] + L-Cysteine [extracellular] + H+ [cytoplasm] | several | - | SAP1_RS37890 or SAP1_RS29380 or SAP1_RS29385 or SAP1_RS37185 or SAP1_RS20080 or SAP1_RS20980 or SAP1_RS08325 or SAP1_RS38580 or SAP1_RS12390 or SAP1_RS12395 or SAP1_RS14575 or SAP1_RS14570 or SAP1_RS22095 or SAP1_RS29425 or SAP1_RS14585 or SAP1_RS27415 | -
CYSt: L-cysteine export via facilitated transport | L-Cysteine [cytoplasm] → L-Cysteine [extracellular] | several | - | SAP1_RS27445 | -
LYSabc: L-lysine transport via ABC system | L-Lysine [extracellular] + H2O [cytoplasm] + ATP [cytoplasm] → Phosphate [cytoplasm] + L-Lysine [cytoplasm] + ADP [cytoplasm] + H+ [cytoplasm] | several | 3.6.3.21 | SAP1_RS27060 and SAP1_RS27055 and SAP1_RS27050 and SAP1_RS26400 and SAP1_RS12990 and SAP1_RS26625 and SAP1_RS27045 and SAP1_RS12740 and SAP1_RS16400 and SAP1_RS29090 and SAP1_RS16075 and SAP1_RS11505 and SAP1_RS27875 and SAP1_RS18175 and SAP1_RS30505 and SAP1_RS33750 and SAP1_RS16780 and SAP1_RS38120 and SAP1_RS29020 and SAP1_RS16355 and SAP1_RS34955 and SAP1_RS17250 and SAP1_RS13535 and SAP1_RS33010 and SAP1_RS36490 and SAP1_RS37140 and SAP1_RS14450 and SAP1_RS15860 and SAP1_RS16360 and SAP1_RS18825 and SAP1_RS16485 and SAP1_RS13675 and SAP1_RS16395 and SAP1_RS34590 and SAP1_RS16490 and SAP1_RS25125 and SAP1_RS09210 and SAP1_RS14445 and SAP1_RS28025 and SAP1_RS38140 and SAP1_RS10380 and SAP1_RS18285 and SAP1_RS17815 and SAP1_RS30550 and SAP1_RS15560 and SAP1_RS32405 | -
LYSt3: L-lysine transport out via proton antiport | L-Lysine [cytoplasm] + H+ [extracellular] → L-Lysine [extracellular] + H+ [cytoplasm] | several | - | SAP1_RS06120 | -
LYSt2: L-lysine transport in via proton symport | L-Lysine [extracellular] + H+ [extracellular] → H+ [cytoplasm] + L-Lysine [cytoplasm] | several | - | SAP1_RS28065 or SAP1_RS08905 or SAP1_RS26700 or SAP1_RS28010 or SAP1_RS07080 | -
MALt2_2: Malate transport via proton symport (2 H) | L-Malate [extracellular] + 2 H+ [extracellular] → 2 H+ [cytoplasm] + L-Malate [cytoplasm] | several | - | SAP1_RS14695 | -
MALt3: L-malate transport out via proton antiport | H+ [extracellular] + L-Malate [cytoplasm] → L-Malate [extracellular] + H+ [cytoplasm] | several | - | - | -
SPMDabc: spermidine transport via ABC system | Spermidine [extracellular] + ATP [cytoplasm] + H2O [cytoplasm] → H+ [cytoplasm] + Phosphate [cytoplasm] + Spermidine [cytoplasm] + ADP [cytoplasm] | several | 3.6.3.31 | SAP1_RS13540 and SAP1_RS13630 and SAP1_RS13540 and SAP1_RS13630 and SAP1_RS26400 and SAP1_RS12990 and SAP1_RS26625 and SAP1_RS27045 and SAP1_RS12740 and SAP1_RS16400 and SAP1_RS16075 and SAP1_RS11505 and SAP1_RS18175 and SAP1_RS34570 and SAP1_RS07480 and SAP1_RS07485 and SAP1_RS38120 and SAP1_RS16355 and SAP1_RS34955 and SAP1_RS17250 and SAP1_RS13535 and SAP1_RS33010 and SAP1_RS36490 and SAP1_RS37140 and SAP1_RS08300 and SAP1_RS15860 and SAP1_RS18825 and SAP1_RS09125 and SAP1_RS16485 and SAP1_RS13675 and SAP1_RS34590 and SAP1_RS25125 and SAP1_RS09210 and SAP1_RS14445 and SAP1_RS28025 and SAP1_RS38140 and SAP1_RS10380 and SAP1_RS18285 and SAP1_RS17815 and SAP1_RS30550 and SAP1_RS20530 and SAP1_RS11250 and SAP1_RS15560 and SAP1_RS32405 and SAP1_RS13530 and SAP1_RS13525 | -
SPMDt3: spermidine transport out via proton antiport | H+ [extracellular] + Spermidine [cytoplasm] → Spermidine [extracellular] + H+ [cytoplasm] | several | - | SAP1_RS32670 | -
THRabc: L-threonine transport via ABC system | ATP [cytoplasm] + L-Threonine [extracellular] + H2O [cytoplasm] → L-Threonine [cytoplasm] + Phosphate [cytoplasm] + ADP [cytoplasm] + H+ [cytoplasm] | several | - | (SAP1_RS31845 and SAP1_RS31840 and SAP1_RS31835 and SAP1_RS34290 and SAP1_RS31830 and SAP1_RS32110 and SAP1_RS06485 and SAP1_RS13675 and SAP1_RS17485 and SAP1_RS29500 and SAP1_RS31825 and SAP1_RS32105 and SAP1_RS06490) or (SAP1_RS32125 and SAP1_RS32120 and SAP1_RS32115 and SAP1_RS12990 and SAP1_RS34290 and SAP1_RS31830 and SAP1_RS32110 and SAP1_RS05375 and SAP1_RS32105 and SAP1_RS33010 and SAP1_RS06485 and SAP1_RS15560 and SAP1_RS29500 and SAP1_RS32110 and SAP1_RS31825 and SAP1_RS32105 and SAP1_RS06490) or (SAP1_RS27045 and SAP1_RS31830 and SAP1_RS32110 and SAP1_RS32105 and SAP1_RS33010 and SAP1_RS11810 and SAP1_RS06485 and SAP1_RS10380 and SAP1_RS31825 and SAP1_RS32105 and SAP1_RS06490 and SAP1_RS33660 and SCO7183 and SCO7184 and SCO7185) | -
THRt2: L-threonine efflux transport via proton antiport | L-Threonine [cytoplasm] + H+ [extracellular] → L-Threonine [extracellular] + H+ [cytoplasm] | several | - | SAP1_RS20075 | -